A KEGG organism pathway
Organism: Streptococcus pneumoniae INV104 (serotype 1) (Prokaryotes > Bacteria > Bacilli > Streptococcus)
Derived from the reference map by orthology, which does not show that the pathway is active here.

Reaction sequence 1
Step 1: Tetrahydrofolate <=> 5,10-Methylenetetrahydrofolate. 5,10-Methylenetetrahydrofolate + Glycine + H2O <=> Tetrahydrofolate + L-Serine (R00945, EC 2.1.2.1). Catalysed by glycine hydroxymethyltransferase: glyA (INV104_08870).
Step 2: 5,10-Methylenetetrahydrofolate <=> 5,10-Methenyltetrahydrofolate. 5,10-Methylenetetrahydrofolate + NADP+ <=> 5,10-Methenyltetrahydrofolate + NADPH (R01220, EC 1.5.1.5). Catalysed by methylenetetrahydrofolate dehydrogenase (NADP+) / methenyltetrahydrofolate cyclohydrolase: folD (INV104_06840).
Step 3: 5,10-Methenyltetrahydrofolate <=> 10-Formyltetrahydrofolate. 5,10-Methenyltetrahydrofolate + H2O <=> 10-Formyltetrahydrofolate + H+ (R01655, EC 3.5.4.9). Catalysed by methylenetetrahydrofolate dehydrogenase (NADP+) / methenyltetrahydrofolate cyclohydrolase: folD.
Step 4: 10-Formyltetrahydrofolate <=> Tetrahydrofolate. Tetrahydrofolate + Formate + ATP <=> ADP + Orthophosphate + 10-Formyltetrahydrofolate (R00943, EC 6.3.4.3). Catalysed by formate--tetrahydrofolate ligase: fhs1 (INV104_10560).

Further reactions
* 5,10-Methylenetetrahydrofolate <=> Dihydrofolate. dUMP + 5,10-Methylenetetrahydrofolate <=> Dihydrofolate + dTMP (R02101, EC 2.1.1.45). Catalysed by thymidylate synthase: thyA (INV104_05600).
* Dihydrofolate <=> Tetrahydrofolate. Tetrahydrofolate + NAD+ <=> Dihydrofolate + NADH + H+ (R00936, EC 1.5.1.3). Catalysed by dihydrofolate reductase: dyr (INV104_13430).
* Dihydrofolate <=> Tetrahydrofolate. Tetrahydrofolate + NADP+ <=> Dihydrofolate + NADPH + H+ (R00939, EC 1.5.1.3). Catalysed by dihydrofolate reductase: dyr.
* 5,10-Methylenetetrahydrofolate => 5-Methyltetrahydrofolate. 5-Methyltetrahydrofolate + NAD+ <=> 5,10-Methylenetetrahydrofolate + NADH + H+ (R07168, EC 1.5.1.54). Catalysed by methylenetetrahydrofolate reductase (NADH): metF (INV104_04890).
* Folinic acid => 5,10-Methenyltetrahydrofolate. ATP + Folinic acid + H+ <=> ADP + Orthophosphate + 5,10-Methenyltetrahydrofolate (R02301, EC 6.3.3.2). Catalysed by 5-formyltetrahydrofolate cyclo-ligase: INV104_18060.
* 5,10-Methenyltetrahydrofolate => Tetrahydrofolate. 5'-Phosphoribosylglycinamide + 5,10-Methenyltetrahydrofolate + H2O <=> 5'-Phosphoribosyl-N-formylglycinamide + Tetrahydrofolate (R04326, EC 2.1.2.2). Catalysed by phosphoribosylglycinamide formyltransferase 1: purN (INV104_00410).
* 10-Formyltetrahydrofolate => Tetrahydrofolate. L-Methionyl-tRNA + 10-Formyltetrahydrofolate <=> Tetrahydrofolate + N-Formylmethionyl-tRNA (R03940, EC 2.1.2.9). Catalysed by methionyl-tRNA formyltransferase: fmt (INV104_14800).
* 10-Formyltetrahydrofolate <=> Tetrahydrofolate. 10-Formyltetrahydrofolate + 5'-Phosphoribosylglycinamide <=> Tetrahydrofolate + 5'-Phosphoribosyl-N-formylglycinamide (R04325, EC 2.1.2.2). Catalysed by phosphoribosylglycinamide formyltransferase 1: purN.
* 10-Formyltetrahydrofolate <=> Tetrahydrofolate. 10-Formyltetrahydrofolate + 1-(5'-Phosphoribosyl)-5-amino-4-imidazolecarboxamide <=> Tetrahydrofolate + 1-(5'-Phosphoribosyl)-5-formamido-4-imidazolecarboxamide (R04560, EC 2.1.2.3). Catalysed by phosphoribosylaminoimidazolecarboxamide formyltransferase / IMP cyclohydrolase: purH (INV104_00430).
* Folate => Tetrahydrofolate. Tetrahydrofolate + 2 NAD+ <=> Folate + 2 NADH + 2 H+ (R00937, EC 1.5.1.3). Catalysed by dihydrofolate reductase: dyr.
* Folate => Tetrahydrofolate. Tetrahydrofolate + 2 NADP+ <=> Folate + 2 NADPH + 2 H+ (R00940, EC 1.5.1.3). Catalysed by dihydrofolate reductase: dyr.
* Folate <=> Dihydrofolate. Dihydrofolate + NAD+ <=> Folate + NADH + H+ (R02235, EC 1.5.1.3). Catalysed by dihydrofolate reductase: dyr.
* Folate <=> Dihydrofolate. Dihydrofolate + NADP+ <=> Folate + NADPH + H+ (R02236, EC 1.5.1.3). Catalysed by dihydrofolate reductase: dyr.

Name of this pathway: One carbon pool by folate - Streptococcus pneumoniae INV104 (serotype 1)
KEGG pathway sni00670
Class: Metabolism > Metabolism of cofactors and vitamins

Modules complete in this genome
* C1-unit interconversion, prokaryotes (M00140)
